One subsystem of Recon3_3 (opencobra/COBRA.papers), a genome-scale metabolic model of Homo sapiens: 722 reactions and 251 genes (part 3 of 3).
The model file names no subsystems; reactions are grouped by the subsystem or pathway that their identifiers have in BiGG, VMH, KEGG or MetaCyc, so a group may be only a fragment of its pathway.

reaction | equation | compartment | EC | gene rule | PMID
HMR_9586 | Magnesium [extracellular space] → Magnesium [cytosol] | several | - | SLC41A1 or SLC41A2 | -
HMR_9587 | Cu2+ [extracellular space] → Cu2+ [cytosol] | several | - | SLC31A1 | -
HMR_9588 | 2-Oxoglutarate [cytosol] + Cimetidine [extracellular space] → 2-Oxoglutarate [extracellular space] + Cimetidine [cytosol] | several | - | SLC22A7 or SLC22A8 or SLC22A6 | -
HMR_9607 | 2 Sodium [extracellular space] + (R)-Pantothenate [extracellular space] → 2 Sodium [cytosol] + (R)-Pantothenate [cytosol] | several | - | SLC5A6 | -
Na+/succinate symporter | Sodium [extracellular space] + Succinate [extracellular space] → Sodium [cytosol] + Succinate [cytosol] | several | - | SLC13A2 | -
HMR_9632 | Deacylated-(Phosphoethanolaminyl-Dimannosyl),(Phosphoethanolaminyl)-Mannosyl-Glucosaminyl-Acylphosphatidylinositol [endoplasmic reticulum] ⇌ Deacylated-(Phosphoethanolaminyl-Dimannosyl),(Phosphoethanolaminyl)-Mannosyl-Glucosaminyl-Acylphosphatidylinositol [cytosol] | several | - | - | -
HMR_9654 | Deacylated-(Phosphoethanolaminyl-Dimannosyl),(Phosphoethanolaminyl)-Mannosyl-Glucosaminyl-Acylphosphatidylinositol [cytosol] ⇌ Deacylated-(Phosphoethanolaminyl-Dimannosyl),(Phosphoethanolaminyl)-Mannosyl-Glucosaminyl-Acylphosphatidylinositol [extracellular space] | several | - | - | -
HMR_9633 | Deacylated-Glycophosphatidylinositol (Gpi)-Anchored Protein [endoplasmic reticulum] ⇌ Deacylated-Glycophosphatidylinositol (Gpi)-Anchored Protein [cytosol] | several | - | - | -
HMR_9653 | Deacylated-Glycophosphatidylinositol (Gpi)-Anchored Protein [cytosol] ⇌ Deacylated-Glycophosphatidylinositol (Gpi)-Anchored Protein [extracellular space] | several | - | - | -
HMR_9637 | 5'-Deoxyadenosine [cytosol] ⇌ 5'-Deoxyadenosine [extracellular space] | several | - | - | -
HMR_9643 | (Gal)3 (Glc)1 (GlcNac)1 (LFuc)2 (Cer)1 [cytosol] ⇌ (Gal)3 (Glc)1 (GlcNac)1 (LFuc)2 (Cer)1 [extracellular space] | several | - | - | -
HMR_9645 | (Gal)3 (Glc)1 (GlcNac)2 (LFuc)3 (Cer)1 [cytosol] ⇌ (Gal)3 (Glc)1 (GlcNac)2 (LFuc)3 (Cer)1 [extracellular space] | several | - | - | -
HMR_9646 | (Gal)4 (Glc)1 (GlcNac)2 (LFuc)1 (Cer)1 [cytosol] ⇌ (Gal)4 (Glc)1 (GlcNac)2 (LFuc)1 (Cer)1 [extracellular space] | several | - | - | -
HMR_9651 | (Gal)4 (Glc)1 (GlcNac)3 (LFuc)3 (Cer)1 [cytosol] ⇌ (Gal)4 (Glc)1 (GlcNac)3 (LFuc)3 (Cer)1 [extracellular space] | several | - | - | -
HMR_9659 | Eumelanin [cytosol] ⇌ Eumelanin [extracellular space] | several | - | - | -
HMR_9666 | Phosphatidate-Ld-Pc-Pool [Golgi apparatus] → Phosphatidate-Ld-Pc-Pool [cytosol] | several | - | - | -
MAR10052 | Phosphatidate-Ld-Pc-Pool [cytosol] ⇌ Phosphatidate-Ld-Pc-Pool [mitochondrion] | several | - | - | -
HMR_9672 | Fatty-Acid-Ld-Tg1-Pool [lysosome] → Fatty-Acid-Ld-Tg1-Pool [cytosol] | several | - | - | -
HMR_9673 | 5,6,7,8-Tetrahydrobiopterin [nucleus] ⇌ 5,6,7,8-Tetrahydrobiopterin [cytosol] | several | - | - | -
HMR_9676 | Indole-3-Acetate [mitochondrion] ⇌ Indole-3-Acetate [cytosol] | several | - | - | -
HMR_9677 | L-1-Pyrroline-3-Hydroxy-5-Carboxylate [mitochondrion] ⇌ L-1-Pyrroline-3-Hydroxy-5-Carboxylate [cytosol] | several | - | - | -
HMR_9678 | Hexadecanoate (N-C16:0) [peroxisome] → Hexadecanoate (N-C16:0) [cytosol] | several | - | - | -
HMR_9679 | Acetate [peroxisome] ⇌ Acetate [cytosol] | several | - | - | -
MAR05292 | Acetate [cytosol] ⇌ Acetate [mitochondrion] | several | - | SLC16A12 or SLC16A9 or SLC16A13 | -
HMR_9723 | Fatty-Acid-Ld-Pc-Pool [lysosome] → Fatty-Acid-Ld-Pc-Pool [cytosol] | several | - | - | -
HMR_9724 | Phosphatidate-Ld-Pc-Pool [endoplasmic reticulum] → Phosphatidate-Ld-Pc-Pool [cytosol] | several | - | - | -
HMR_9728 | Glycogen [cytosol] ⇌ Glycogen [extracellular space] | several | - | - | -
HMR_9732 | Glycophosphatidylinositol (Gpi)-Anchored Protein Precursor [endoplasmic reticulum] ⇌ Glycophosphatidylinositol (Gpi)-Anchored Protein Precursor [cytosol] | several | - | - | -
HMR_9731 | Glycophosphatidylinositol (Gpi)-Anchored Protein Precursor [cytosol] ⇌ Glycophosphatidylinositol (Gpi)-Anchored Protein Precursor [extracellular space] | several | - | - | -
HMR_9738 | 10Z-Heptadecenoic Acid [lysosome] → 10Z-Heptadecenoic Acid [cytosol] | several | - | - | -
HMR_9739 | 11Z,14Z-Eicosadienoic Acid [lysosome] → 11Z,14Z-Eicosadienoic Acid [cytosol] | several | - | - | -
HMR_9740 | 11Z,14Z,17Z-Eicosatrienoic Acid [lysosome] → 11Z,14Z,17Z-Eicosatrienoic Acid [cytosol] | several | - | - | -
HMR_9741 | 13Z-Eicosenoic Acid [lysosome] → 13Z-Eicosenoic Acid [cytosol] | several | - | - | -
HMR_9742 | 13Z-Octadecenoic Acid [lysosome] → 13Z-Octadecenoic Acid [cytosol] | several | - | - | -
HMR_9743 | 13Z,16Z-Docosadienoic Acid [lysosome] → 13Z,16Z-Docosadienoic Acid [cytosol] | several | - | - | -
HMR_9744 | (4Z,7Z,10Z,13Z,16Z)-Docosa-4,7,10,13,16-Pentaenoic Acid [lysosome] → (4Z,7Z,10Z,13Z,16Z)-Docosa-4,7,10,13,16-Pentaenoic Acid [cytosol] | several | - | - | -
HMR_9745 | Linoelaidic Acid (All Trans C18:2) [lysosome] → Linoelaidic Acid (All Trans C18:2) [cytosol] | several | - | - | -
HMR_9746 | 6Z,9Z,12Z,15Z,18Z-Tetracosapentaenoic Acid [lysosome] → 6Z,9Z,12Z,15Z,18Z-Tetracosapentaenoic Acid [cytosol] | several | - | - | -
HMR_9747 | 6Z,9Z,12Z,15Z,18Z,21Z-Tetracosahexaenoic Acid [lysosome] → 6Z,9Z,12Z,15Z,18Z,21Z-Tetracosahexaenoic Acid [cytosol] | several | - | - | -
HMR_9748 | 7Z-Octadecenoic Acid [lysosome] → 7Z-Octadecenoic Acid [cytosol] | several | - | - | -
HMR_9749 | 7Z-Tetradecenoic Acid [lysosome] → 7Z-Tetradecenoic Acid [cytosol] | several | - | - | -
HMR_9750 | 9E-Tetradecenoic Acid (N-C14:1) [lysosome] → 9E-Tetradecenoic Acid (N-C14:1) [cytosol] | several | - | - | -
HMR_9751 | 9Z,12Z,15Z,18Z-Tetracosatetraenoic Acid [lysosome] → 9Z,12Z,15Z,18Z-Tetracosatetraenoic Acid [cytosol] | several | - | - | -
HMR_9752 | 9Z,12Z,15Z,18Z,21Z-Tetracosapentaenoic Acid [lysosome] → 9Z,12Z,15Z,18Z,21Z-Tetracosapentaenoic Acid [cytosol] | several | - | - | -
HMR_9753 | 10Z,13Z,16Z,19Z-Docosatetraenoic Acid [lysosome] → 10Z,13Z,16Z,19Z-Docosatetraenoic Acid [cytosol] | several | - | - | -
HMR_9754 | 10Z,13Z,16Z-Docosatriynoic Acid [lysosome] → 10Z,13Z,16Z-Docosatriynoic Acid [cytosol] | several | - | - | -
HMR_9755 | 12Z,15Z,18Z,21Z-Tetracosatetraenoic Acid [lysosome] → 12Z,15Z,18Z,21Z-Tetracosatetraenoic Acid [cytosol] | several | - | - | -
HMR_9756 | 13Z,16Z,19Z-Docosatrienoic Acid [lysosome] → 13Z,16Z,19Z-Docosatrienoic Acid [cytosol] | several | - | - | -
HMR_9757 | 7Z-Hexadecenoic Acid [lysosome] → 7Z-Hexadecenoic Acid [cytosol] | several | - | - | -
HMR_9758 | 8Z,11Z-Eicosadienoic Acid [lysosome] → 8Z,11Z-Eicosadienoic Acid [cytosol] | several | - | - | -
HMR_9759 | 9Z-Eicosenoic Acid [lysosome] → 9Z-Eicosenoic Acid [cytosol] | several | - | - | -
HMR_9760 | 9Z-Heptadecenoic Acid [lysosome] → 9Z-Heptadecenoic Acid [cytosol] | several | - | - | -
HMR_9761 | Adrenic Acid [lysosome] → Adrenic Acid [cytosol] | several | - | - | -
HMR_9763 | Docosanoic Acid [lysosome] → Docosanoic Acid [cytosol] | several | - | - | -
HMR_9764 | Cerotic Acid [lysosome] → Cerotic Acid [cytosol] | several | - | - | -
HMR_9765 | 11Z-Docosenoic Acid [lysosome] → 11Z-Docosenoic Acid [cytosol] | several | - | - | -
HMR_9766 | 13-Docosenoate [lysosome] → 13-Docosenoate [cytosol] | several | - | - | -
HMR_9767 | 11-Cis-Eicosenoate [lysosome] → 11-Cis-Eicosenoate [cytosol] | several | - | - | -
HMR_9771 | Docosapentaenoic Acid [lysosome] → Docosapentaenoic Acid [cytosol] | several | - | - | -
HMR_9772 | Arachidic Acid [lysosome] → Arachidic Acid [cytosol] | several | - | - | -
HMR_9773 | (9E)-Octadecenoic Acid [lysosome] → (9E)-Octadecenoic Acid [cytosol] | several | - | - | -
HMR_9776 | Heneicosanoic Acid [lysosome] → Heneicosanoic Acid [cytosol] | several | - | - | -
HMR_9777 | Dodecanoic Acid [lysosome] → Dodecanoic Acid [cytosol] | several | - | - | -
Transport of Laurate by Active Transport | H2O [cytosol] + ATP [cytosol] + Dodecanoic Acid [cytosol] → H+ [cytosol] + ADP [cytosol] + Orthophosphate [cytosol] + Dodecanoic Acid [extracellular space] | several | - | - | 23104810
Transport of Laurate into Extracellular Space | Dodecanoic Acid [cytosol] ⇌ Dodecanoic Acid [extracellular space] | several | - | SLC27A2 | 24653705
HMR_9778 | Lignocerate [lysosome] → Lignocerate [cytosol] | several | - | - | -
HMR_9781 | Margaric Acid [lysosome] → Margaric Acid [cytosol] | several | - | - | -
HMR_9782 | 5Z,8Z,11Z-Eicosatrienoic Acid [lysosome] → 5Z,8Z,11Z-Eicosatrienoic Acid [cytosol] | several | - | - | -
HMR_9783 | Tetradecanoic Acid [lysosome] → Tetradecanoic Acid [cytosol] | several | - | - | -
HMR_9784 | Nervonic Acid [lysosome] → Nervonic Acid [cytosol] | several | - | - | -
Transport of 15-Tetracosenoate, Diffusion | Nervonic Acid [cytosol] ⇌ Nervonic Acid [extracellular space] | several | - | - | -
HMR_9785 | Nonadecanoic Acid [lysosome] → Nonadecanoic Acid [cytosol] | several | - | - | -
HMR_9787 | Omega-3-Arachidonic Acid [lysosome] → Omega-3-Arachidonic Acid [cytosol] | several | - | - | -
HMR_9790 | Pentadecanoic Acid [lysosome] → Pentadecanoic Acid [cytosol] | several | - | - | -
HMR_9791 | 5Z-Tetradecenoic Acid [lysosome] → 5Z-Tetradecenoic Acid [cytosol] | several | - | - | -
HMR_9792 | Octadecanoate (N-C18:0) [lysosome] → Octadecanoate (N-C18:0) [cytosol] | several | - | - | -
HMR_9794 | Tricosanoic Acid [lysosome] → Tricosanoic Acid [cytosol] | several | - | - | -
HMR_9795 | Tridecanoic Acid [lysosome] → Tridecanoic Acid [cytosol] | several | - | - | -
HMR_9796 | 17Z-Hexacosenoic Acid [lysosome] → 17Z-Hexacosenoic Acid [cytosol] | several | - | - | -
HMR_9725 | NADP+ [cytosol] + NADPH [nucleus] ⇌ NADPH [cytosol] + NADP+ [nucleus] | several | - | - | -
Vitamind (from HMR) | 25-Hydroxyvitamin D3-26,23-Lactone [cytosol] + 25-Hydroxyvitamin D3-26,23-Lactone [mitochondrion] + 24-Oxo-1Alpha,23,25-Trihydroxyvitamin D3 [cytosol] + 24-Oxo-1Alpha,23,25-Trihydroxyvitamin D3 [mitochondrion] → Vitamin D Derivatives [cytosol] | several | - | - | -
HMR_7596 | O-Alkylglycerone Phosphate [cytosol] ⇌ O-Alkylglycerone Phosphate [peroxisome] | several | - | - | -
H2O2itr | Hydrogen Peroxide [endoplasmic reticulum] ⇌ Hydrogen Peroxide [cytosol] | several | - | - | -
GLACtm | D-Glucurono-6,3-Lactone [cytosol] ⇌ D-Glucurono-6,3-Lactone [mitochondrion] | several | - | - | -
PIt2mi | H+ [mitochondrial intermembrane space] + Orthophosphate [mitochondrial intermembrane space] → H+ [mitochondrion] + Orthophosphate [mitochondrion] | several | - | SLC25A3 or SLC25A3 or SLC25A3 or SLC25A3 | -
MAR00440 | (3S,7R,11R)-Phytanate [extracellular space] → (3S,7R,11R)-Phytanate [cytosol] | several | - | - | -
MAR01702 | 2 H2O [endoplasmic reticulum] + 3Alpha,7Alpha-Dihydroxy-5Beta-Cholestanoyl Coenzyme A [endoplasmic reticulum] + 2 ATP [endoplasmic reticulum] → 3Alpha,7Alpha-Dihydroxy-5Beta-Cholestanoyl Coenzyme A [peroxisome] + 2 ADP [endoplasmic reticulum] + 2 H+ [endoplasmic reticulum] + 2 Orthophosphate [endoplasmic reticulum] | several | - | - | -
MAR01857 | 2 H2O [peroxisome] + 2 ATP [peroxisome] + Taurocholic acid [peroxisome] → 2 H+ [peroxisome] + 2 ADP [peroxisome] + 2 Orthophosphate [peroxisome] + Taurocholic acid [extracellular space] | several | - | - | -
MAR01861 | 2 H2O [peroxisome] + 2 ATP [peroxisome] + Taurochenodeoxycholate [peroxisome] → 2 H+ [peroxisome] + 2 ADP [peroxisome] + 2 Orthophosphate [peroxisome] + Taurochenodeoxycholate [extracellular space] | several | - | - | -
MAR01910 | H2O [endoplasmic reticulum] + ATP [endoplasmic reticulum] + Cholesterol [endoplasmic reticulum] → ADP [endoplasmic reticulum] + H+ [endoplasmic reticulum] + Orthophosphate [endoplasmic reticulum] + Cholesterol [cytosol] | several | - | - | -
MAR03517 | 4(R),8-Dimethyl-Nonanoyl Coenzyme A [cytosol] ⇌ 4(R),8-Dimethyl-Nonanoyl Coenzyme A [peroxisome] | several | - | - | -
MAR04861 | Myo-Inositol [cytosol] ⇌ Myo-Inositol [extracellular space] | several | - | SLC2A13 | -
MAR04911 | 3 Sodium [extracellular space] + 2 Orthophosphate [extracellular space] → 2 Orthophosphate [cytosol] + 3 Sodium [cytosol] | several | - | SLC20A1 or SLC20A2 | -
MAR05015 | (R)-3-Hydroxybutyrate [mitochondrion] + H+ [mitochondrial intermembrane space] → H+ [mitochondrion] + (R)-3-Hydroxybutyrate [cytosol] | several | - | - | -
MAR05043 | Orthophosphate [cytosol] + H+ [mitochondrial intermembrane space] → H+ [mitochondrion] + Orthophosphate [mitochondrion] | several | - | SLC25A3 | -
MAR05053 | Glycine [lysosome] → Glycine [cytosol] | several | - | SLC36A1 | -
MAR05059 | L-Proline [lysosome] → L-Proline [cytosol] | several | - | SLC36A1 | -
MAR05125 | L-Proline [cytosol] + H+ [mitochondrial intermembrane space] → H+ [mitochondrion] + L-Proline [mitochondrion] | several | - | - | -
MAR05126 | L-Proline [mitochondrion] + H+ [mitochondrial intermembrane space] → H+ [mitochondrion] + L-Proline [cytosol] | several | - | - | -
MAR05064 | L-Alanine [lysosome] → L-Alanine [cytosol] | several | - | SLC36A1 | -
Transport Reaction | L-Alanine [cytosol] → L-Alanine [mitochondrion] | several | - | - | 12930836, 16288981, 911815
MAR05342 | H+ [cytosol] + Orthophosphate [cytosol] ⇌ H+ [endoplasmic reticulum] + Orthophosphate [endoplasmic reticulum] | several | - | SLC17A7 or SLC17A3 | -
MAR06059 | H+ [extracellular space] + Thiamin [extracellular space] → H+ [cytosol] + Thiamin [cytosol] | several | - | SLC19A2 or SLC19A3 | -
MAR06327 | L-Citrulline [mitochondrion] + H+ [mitochondrial intermembrane space] → H+ [mitochondrion] + L-Citrulline [cytosol] | several | - | SLC25A15 or SLC25A2 | -
MAR06381 | H+ [cytosol] + Sodium [extracellular space] + L-Serine [extracellular space] → H+ [extracellular space] + Sodium [cytosol] + L-Serine [cytosol] | several | - | SLC38A5 or SLC38A1 or SLC38A2 or SLC38A4 or SLC6A14 | -
MAR06383 | H+ [cytosol] + Sodium [extracellular space] + L-Homoserine [extracellular space] → H+ [extracellular space] + Sodium [cytosol] + L-Homoserine [cytosol] | several | - | SLC7A2 or SLC7A1 or SLC7A3 | -
MAR07629 | H2O [cytosol] + ATP [cytosol] + 2 Calcium [cytosol] → H+ [cytosol] + ADP [cytosol] + Orthophosphate [cytosol] + 2 Calcium [extracellular space] | several | - | ATP2C1 or ATP2B4 or ATP2C2 or ATP2B3 or ATP2B1 or ATP2A3 or ATP2B2 or ATP2A2 or ATP2A1 | -
MAR07633 | 2 H2O [cytosol] + 2 ATP [cytosol] + 3 Histamine [cytosol] → 2 H+ [cytosol] + 2 ADP [cytosol] + 2 Orthophosphate [cytosol] + 3 Histamine [extracellular space] | several | - | SLC18A1 or SLC18A2 | -
MAR07634 | 2 H2O [cytosol] + 2 ATP [cytosol] + 3 5-Hydroxy-L-Tryptophan [cytosol] → 2 H+ [cytosol] + 2 ADP [cytosol] + 2 Orthophosphate [cytosol] + 3 5-Hydroxy-L-Tryptophan [extracellular space] | several | - | SLC18A1 or SLC18A2 | -
MAR07635 | 2 H2O [cytosol] + 2 ATP [cytosol] + 3 Adrenaline [cytosol] → 2 H+ [cytosol] + 2 ADP [cytosol] + 2 Orthophosphate [cytosol] + 3 Adrenaline [extracellular space] | several | - | SLC18A1 or SLC18A2 | -
MAR07636 | 2 H2O [cytosol] + 2 ATP [cytosol] + 3 Dopamine [cytosol] → 2 H+ [cytosol] + 2 ADP [cytosol] + 2 Orthophosphate [cytosol] + 3 Dopamine [extracellular space] | several | - | SLC18A1 or SLC18A2 | -
MAR07637 | 2 H2O [cytosol] + 2 ATP [cytosol] + 3 Norepinephrine [cytosol] → 2 H+ [cytosol] + 2 ADP [cytosol] + 2 Orthophosphate [cytosol] + 3 Norepinephrine [extracellular space] | several | - | SLC18A1 or SLC18A2 | -
MAR07681 | 2 H2O [cytosol] + 2 ATP [cytosol] + 3 Acetylcholine [cytosol] → 2 H+ [cytosol] + 2 ADP [cytosol] + 2 Orthophosphate [cytosol] + 3 Acetylcholine [extracellular space] | several | - | SLC18A3 | -
MAR07738 | H2O [cytosol] + ATP [cytosol] + 3 4-Aminobutanoate [cytosol] → H+ [cytosol] + ADP [cytosol] + Orthophosphate [cytosol] + 3 4-Aminobutanoate [extracellular space] | several | - | SLC32A1 | -
MAR07774 | NAD+ [cytosol] → NAD+ [extracellular space] | several | - | - | -
MAR07781 | ADP [cytosol] → ADP [extracellular space] | several | - | - | -
MAR07787 | Cytidine-5'-Triphosphate [cytosol] → Cytidine-5'-Triphosphate [extracellular space] | several | - | - | -
MAR07799 | H2O [cytosol] + 3 H+ [cytosol] + ATP [cytosol] → ADP [cytosol] + Orthophosphate [cytosol] + 4 H+ [lysosome] | several | - | ATP6V0A1 or ATP6V1H or ATP6AP1 or ATP6V0A4 or TCIRG1 or ATP6V0B or ATP6V0D2 or ATP6V0D1 or ATP6V0A2 or ATP6V0C | -
MAR07904 | Sodium [extracellular space] + Selenate [extracellular space] → Sodium [cytosol] + Selenate [cytosol] | several | - | SLC13A1 | -
MAR08024 | Peptidyl-L-Lysine [cytosol] ⇌ Peptidyl-L-Lysine [nucleus] | several | - | - | -
MAR08145 | Beta-D-Galactosyl-1,4-Beta-D-Glucosylceramide [cytosol] ⇌ Beta-D-Galactosyl-1,4-Beta-D-Glucosylceramide [Golgi apparatus] | several | - | - | -
MAR08202 | Beta-D-Galactosyl-1,4-Beta-D-Glucosylceramide [cytosol] ⇌ Beta-D-Galactosyl-1,4-Beta-D-Glucosylceramide [lysosome] | several | - | - | -
MAR08279 | Uridine-5'-Diphosphate-D-Galactose [Golgi apparatus] + N-Acetyl-D-Glucosaminyl-1,3-Beta-D-Galactosyl-1,4-N-Acetyl-Beta-D-Glucosaminyl-1,3-Beta-D-Galactosyl-1,4-Beta-D-Glucosylceramide [Golgi apparatus] → H+ [Golgi apparatus] + Uridine Diphosphate [Golgi apparatus] + Nlc6Cer [cytosol] | several | - | B3GNT3 | -
MAR08317 | Uridine-5'-Diphosphate-D-Galactose [Golgi apparatus] + (Gal)3 (Glc)1 (Glcnac)3 (Cer)1 [Golgi apparatus] → H+ [cytosol] + Uridine Diphosphate [Golgi apparatus] + Lactoisooctaosylceramide ((Gal)4 (Glc)1 (GlcNAc)3 (Cer)1) [cytosol] | several | - | B3GNT3 | -
MAR08913 | Lactose [Golgi apparatus] → Lactose [cytosol] | several | - | - | -
MAR08922 | 2 H2O [cytosol] + 2 ATP [cytosol] + 3 Metanephrine [cytosol] → 2 H+ [cytosol] + 2 ADP [cytosol] + 2 Orthophosphate [cytosol] + 3 Metanephrine [extracellular space] | several | - | - | -
MAR10023 | Biomass [cytosol] → Biomass [extracellular space] | several | - | - | -
MAR10039 | R Total [cytosol] ⇌ R Total [peroxisome] | several | - | - | -
MAR10040 | acyl-CoA pool [cytosol] ⇌ acyl-CoA pool [peroxisome] | several | - | - | -
MAR10041 | Triglyceride [cytosol] ⇌ Triglyceride [endoplasmic reticulum] | several | - | - | -
MAR10042 | Tags-Chylomicron-Pool [cytosol] → Tags-Chylomicron-Pool [extracellular space] | several | - | - | -
MAR10043 | Tags-Chylomicron-Pool [cytosol] ⇌ Tags-Chylomicron-Pool [lysosome] | several | - | - | -
MAR10044 | 1,2-Diacylglycerol-Ld-Pc-Pool [cytosol] ⇌ 1,2-Diacylglycerol-Ld-Pc-Pool [Golgi apparatus] | several | - | - | -
MAR10045 | 1,2-Diacylglycerol-Ld-Pc-Pool [cytosol] ⇌ 1,2-Diacylglycerol-Ld-Pc-Pool [nucleus] | several | - | - | -
MAR10046 | 1,2-Diacylglycerol-Ld-Pc-Pool [cytosol] → 1,2-Diacylglycerol-Ld-Pc-Pool [extracellular space] | several | - | - | -
MAR10048 | 1,2-Diacylglycerol-Ld-Pi-Pool [cytosol] ⇌ 1,2-Diacylglycerol-Ld-Pi-Pool [nucleus] | several | - | - | -
MAR10049 | Cytidine-5'-Diphosphate-Diacylglycerol-Cl-Pool [cytosol] ⇌ Cytidine-5'-Diphosphate-Diacylglycerol-Cl-Pool [mitochondrion] | several | - | - | -
MAR10050 | Fatty-Acid-Chylomicron-Pool [cytosol] → Fatty-Acid-Chylomicron-Pool [extracellular space] | several | - | - | -
MAR10051 | Fatty-Acid-VLDL-Pool [cytosol] → Fatty-Acid-VLDL-Pool [extracellular space] | several | - | - | -
MAR10053 | Phosphatidate-Ld-Pi-Pool [cytosol] ⇌ Phosphatidate-Ld-Pi-Pool [mitochondrion] | several | - | - | -
MAR10054 | Phosphatidate-Ld-Pi-Pool [cytosol] ⇌ Phosphatidate-Ld-Pi-Pool [endoplasmic reticulum] | several | - | - | -
MAR10055 | Phosphatidate-Ld-Pi-Pool [cytosol] ⇌ Phosphatidate-Ld-Pi-Pool [Golgi apparatus] | several | - | - | -
MAR10056 | Phosphatidate-Ld-Ps-Pool [cytosol] ⇌ Phosphatidate-Ld-Ps-Pool [endoplasmic reticulum] | several | - | - | -
MAR10057 | Phosphatidate-Ld-Ps-Pool [cytosol] ⇌ Phosphatidate-Ld-Ps-Pool [Golgi apparatus] | several | - | - | -
MAR10058 | protein [cytosol] ⇌ protein [endoplasmic reticulum] | several | - | - | -
MAR10059 | MAM10011 [cytosol] → MAM10011 [extracellular space] | several | - | - | -
MAR10073 | H2O [cytosol] + ATP [cytosol] + alpha-muricholic acid [cytosol] → H+ [cytosol] + ADP [cytosol] + Orthophosphate [cytosol] + alpha-muricholic acid [extracellular space] | several | - | ABCB11 or ABCC3 | -
MAR10075 | H2O [cytosol] + ATP [cytosol] + beta-muricholic acid [cytosol] → H+ [cytosol] + ADP [cytosol] + Orthophosphate [cytosol] + beta-muricholic acid [extracellular space] | several | - | ABCB11 or ABCC3 | -
MAR10079 | H2O [cytosol] + ATP [cytosol] + tauro-alpha-muricholic acid [cytosol] → H+ [cytosol] + ADP [cytosol] + Orthophosphate [cytosol] + tauro-alpha-muricholic acid [extracellular space] | several | - | ABCB11 or ABCC3 | -
MAR10100 | H2O [cytosol] + ATP [cytosol] + taurodehydrocholic acid [cytosol] → H+ [cytosol] + ADP [cytosol] + Orthophosphate [cytosol] + taurodehydrocholic acid [extracellular space] | several | - | ABCB11 or ABCC3 | -
MAR10101 | H2O [cytosol] + ATP [cytosol] + Taurohyocholic acid; N-(3alpha,6alpha,7alpha-Trihydroxy-5beta-cholan-24-oyl)taurine [cytosol] → H+ [cytosol] + ADP [cytosol] + Orthophosphate [cytosol] + Taurohyocholic acid; N-(3alpha,6alpha,7alpha-Trihydroxy-5beta-cholan-24-oyl)taurine [extracellular space] | several | - | ABCB11 or ABCC3 | -
MAR10102 | H2O [cytosol] + ATP [cytosol] + glycohyocholic acid [cytosol] → H+ [cytosol] + ADP [cytosol] + Orthophosphate [cytosol] + glycohyocholic acid [extracellular space] | several | - | ABCB11 or ABCC3 | -
MAR10104 | H2O [cytosol] + ATP [cytosol] + murideoxycholic acid [cytosol] → H+ [cytosol] + ADP [cytosol] + Orthophosphate [cytosol] + murideoxycholic acid [extracellular space] | several | - | ABCB11 or ABCC3 | -
MAR10109 | H2O [cytosol] + ATP [cytosol] + glycodehydrocholic acid [cytosol] → H+ [cytosol] + ADP [cytosol] + Orthophosphate [cytosol] + glycodehydrocholic acid [extracellular space] | several | - | ABCB11 or ABCC3 | -
MAR10115 | H2O [cytosol] + ATP [cytosol] + tauro-beta-muricholic acid [cytosol] → H+ [cytosol] + ADP [cytosol] + Orthophosphate [cytosol] + tauro-beta-muricholic acid [extracellular space] | several | - | ABCB11 or ABCC3 | -
MAR10117 | H2O [cytosol] + ATP [cytosol] + tauro-omega-muricholic acid [cytosol] → H+ [cytosol] + ADP [cytosol] + Orthophosphate [cytosol] + tauro-omega-muricholic acid [extracellular space] | several | - | ABCB11 or ABCC3 | -
MAR10126 | H2O [cytosol] + ATP [cytosol] + glycohyodeoxycholic acid [cytosol] → H+ [cytosol] + ADP [cytosol] + Orthophosphate [cytosol] + glycohyodeoxycholic acid [extracellular space] | several | - | ABCB11 or ABCC3 | -
Paraxanthine Intracellular Transport | Paraxanthine [endoplasmic reticulum] ⇌ Paraxanthine [cytosol] | several | - | - | -
Theobromine Intracellular Transport | Theobromine [endoplasmic reticulum] ⇌ Theobromine [cytosol] | several | - | - | -
Theophylline Intracellular Transport | Theobromine [cytosol] ⇌ Theobromine [lysosome] | several | - | - | -
3,7-Dimethyluric acid Intracellular Transport | 3,7-Dimethyluric acid [lysosome] ⇌ 3,7-Dimethyluric acid [cytosol] | several | - | - | -
3,7-Dimethyluric acid Transport from Cytoplasm | 3,7-Dimethyluric acid [cytosol] ⇌ 3,7-Dimethyluric acid [extracellular space] | several | - | - | -
1,7-Dimethyluric acid Intracellular Transport | 1,7-Dimethyluric acid [endoplasmic reticulum] ⇌ 1,7-Dimethyluric acid [cytosol] | several | - | - | -
1,7-Dimethyluric acid Transport from Cytoplasm | 1,7-Dimethyluric acid [cytosol] ⇌ 1,7-Dimethyluric acid [extracellular space] | several | - | - | -
1-Methylxanthine Intracellular Transport | 1-Methylxanthine [endoplasmic reticulum] ⇌ 1-Methylxanthine [cytosol] | several | - | - | -
1-Methylxanthine Intracellular Transport | 1-Methylxanthine [cytosol] ⇌ 1-Methylxanthine [lysosome] | several | - | - | -
1-methyluric acid Intracellular Transport | 1-Methyluric acid [lysosome] ⇌ 1-Methyluric acid [cytosol] | several | - | - | -
1-methyluric acid Transport from Cytoplasm | 1-Methyluric acid [cytosol] ⇌ 1-Methyluric acid [extracellular space] | several | - | - | -
7-Methylxanthine Intracellular Transport | 7-Methylxanthine [endoplasmic reticulum] ⇌ 7-Methylxanthine [cytosol] | several | - | - | -
7-Methylxanthine Intracellular Transport | 7-Methylxanthine [cytosol] ⇌ 7-Methylxanthine [lysosome] | several | - | - | -
7-methyluric acid Intracellular Transport | 7-Methyluric acid [lysosome] ⇌ 7-Methyluric acid [cytosol] | several | - | - | -
7-methyluric acid Transport from Cytoplasm | 7-Methyluric acid [cytosol] ⇌ 7-Methyluric acid [extracellular space] | several | - | - | -
Caffeine Intracellular Transport from Cytoplasm | Caffeine [extracellular space] ⇌ Caffeine [cytosol] | several | - | - | -
Caffeine Intracellular Transport | Caffeine [cytosol] ⇌ Caffeine [endoplasmic reticulum] | several | - | - | -
1,3,7-Trimethyluric acid Intracellular Transport | 1,3,7-Trimethyluric acid [endoplasmic reticulum] ⇌ 1,3,7-Trimethyluric acid [cytosol] | several | - | - | -
1,3,7-Trimethyluric acid Transport from Cytoplasm | 1,3,7-Trimethyluric acid [cytosol] ⇌ 1,3,7-Trimethyluric acid [extracellular space] | several | - | - | -
5-Acetylamino-6-amino-3-methyluracil Transport from Cytoplasm | 5-Acetylamino-6-amino-3-methyluracil [cytosol] ⇌ 5-Acetylamino-6-amino-3-methyluracil [extracellular space] | several | - | - | -
Formaldehyde Transport via Diffusion, Mitochondrial | Formaldehyde [endoplasmic reticulum] ⇌ Formaldehyde [cytosol] | several | - | - | -
CE1554tm | N-Acetyl-L-Alanine [cytosol] ⇌ N-Acetyl-L-Alanine [mitochondrion] | several | - | - | -
D-Alanine Transport via Proton Symport | H+ [extracellular space] + D-Alanine [extracellular space] ⇌ H+ [cytosol] + D-Alanine [cytosol] | several | - | SLC36A1 | 11390972, 11959859
Secretion of D-Alanine | D-Alanine [cytosol] → D-Alanine [extracellular space] | several | - | - | -
Glucose Transport (Uniport) | D-Glucose [extracellular space] ⇌ D-Glucose [cytosol] | several | - | SLC2A11 or SLC2A4 or SLC2A9 or SLC2A12 or SLC2A1 or SLC2A6 or SLC2A8 or SLC2A2 or SLC2A7 or SLC2A9 or SLC2A14 or SLC2A3 or SLC2A10 | 10421229, 10821868, 10860667, 10860996, 10970791, 11247674, 11583593, 11592815, 11780753, 11832379, 11882499, 12135767, 12483288, 12504846, 12750891, 12914765, 14739288, 15033637, 1701966, 2182619, 2656669, 3103217, 3170580, 3399500, 3839598, 7926364, 8504756, 9230074, 9770484
Transport of Glucose into the Portal Blood | D-Glucose [cytosol] → D-Glucose [extracellular space] | several | - | SLC2A2 | 17786952
HMR_8884 | 2 Sodium [extracellular space] + D-Glucose [extracellular space] → 2 Sodium [cytosol] + D-Glucose [cytosol] | several | - | SLC5A1 | -
Active Transport | Spermidine [cytosol] ⇌ Spermidine [extracellular space] | several | - | - | 1526979
Transport of Spermidine | Spermidine [extracellular space] ⇌ Spermidine [cytosol] | several | - | - | -
HMR_6937 | Spermidine [cytosol] ⇌ Spermidine [peroxisome] | several | - | - | -
Transport Reaction | ApoB100 [cytosol] → ApoB100 [endoplasmic reticulum] | several | - | - | 12006608
Transport of Apo B, Endoplasmic Reticulum | ApoB100 [endoplasmic reticulum] → ApoB100 [cytosol] | several | - | - | -
Transport of Apo B, Extracellular | ApoB100 [cytosol] → ApoB100 [extracellular space] | several | - | - | -
Transport of Apo B, Extracellular | ApoB100 [extracellular space] → ApoB100 [cytosol] | several | - | - | -
Transport Reaction | ApoE [cytosol] → ApoE [endoplasmic reticulum] | several | - | - | 12006608
Transport of Apo E, Endoplasmic Reticulum | ApoE [endoplasmic reticulum] → ApoE [cytosol] | several | - | - | -
Transport of Apo E, Extracellular | ApoE [cytosol] → ApoE [extracellular space] | several | - | - | -
Transport of Apo E, Extracellular | ApoE [extracellular space] → ApoE [cytosol] | several | - | - | -
Transport Reaction | ApoC1 [cytosol] → ApoC1 [endoplasmic reticulum] | several | - | - | 12006608
Transport of Apo C1, Endoplasmic Reticulum | ApoC1 [endoplasmic reticulum] → ApoC1 [cytosol] | several | - | - | -
Transport of Apo C1, Extracellular | ApoC1 [cytosol] → ApoC1 [extracellular space] | several | - | - | -
Transport of Apo C1, Extracellular | ApoC1 [extracellular space] → ApoC1 [cytosol] | several | - | - | -
Transport Reaction | ApoC2 [cytosol] → ApoC2 [endoplasmic reticulum] | several | - | - | 12006608
Transport of Apo C2, Endoplasmic Reticulum | ApoC2 [endoplasmic reticulum] → ApoC2 [cytosol] | several | - | - | -
Transport of Apo C2, Extracellular | ApoC2 [cytosol] → ApoC2 [extracellular space] | several | - | - | -
Transport of Apo C2, Extracellular | ApoC2 [extracellular space] → ApoC2 [cytosol] | several | - | - | -
Transport Reaction | ApoC3 [cytosol] → ApoC3 [endoplasmic reticulum] | several | - | - | 12006608
Transport of Apo C3, Endoplasmic Reticulum | ApoC3 [endoplasmic reticulum] → ApoC3 [cytosol] | several | - | - | -
Transport of Apo C3, Extracellular | ApoC3 [cytosol] → ApoC3 [extracellular space] | several | - | - | -
Transport of Apo C3, Extracellular | ApoC3 [extracellular space] → ApoC3 [cytosol] | several | - | - | -
Transport of Beta Alanine by Pat1 in Renal And Intestinal Cells | H+ [extracellular space] + Beta-Alanine [extracellular space] → H+ [cytosol] + Beta-Alanine [cytosol] | several | - | SLC36A1 | 17123464, 18400692, 15345686, 18195088
MAR07736 | H2O [cytosol] + ATP [cytosol] + 3 Beta-Alanine [cytosol] → H+ [cytosol] + ADP [cytosol] + Orthophosphate [cytosol] + 3 Beta-Alanine [extracellular space] | several | - | SLC32A1 | -
Transport of Sorbitol (Diffusion) | D-Sorbitol [extracellular space] → D-Sorbitol [cytosol] | several | - | - | 20522896
D-Sorbitol Transport, Extracellular | D-Sorbitol [cytosol] ⇌ D-Sorbitol [extracellular space] | several | - | - | -
HMR_4313 | D-Sorbitol [cytosol] ⇌ D-Sorbitol [Golgi apparatus] | several | - | ARCN1 or COPE or COPA or COPB1 or COPG2 or COPG1 or COPB2 | -
HMR_4314 | D-Sorbitol [cytosol] ⇌ D-Sorbitol [lysosome] | several | - | ARCN1 or COPE or COPA or COPB1 or COPG2 or COPG1 or COPB2 | -
K Transport | H+ [cytosol] + Potassium [extracellular space] ⇌ H+ [extracellular space] + Potassium [cytosol] | several | - | - | -
Transport of Potassium | Potassium [cytosol] → Potassium [extracellular space] | several | - | (KCNJ8 and ABCC8) or (KCNJ8 and ABCC9) or (KCNJ11 and ABCC8) or (KCNJ11 and ABCC9) | 8584017
Thymidine Transport (1:2 Na/Thymd Symport) | 2 Sodium [extracellular space] + Thymidine [extracellular space] → 2 Sodium [cytosol] + Thymidine [cytosol] | several | - | SLC28A3 | -
Transport of Thymidine | Thymidine [cytosol] ⇌ Thymidine [extracellular space] | several | - | SLC29A2 or SLC29A1 | -
3-Hydroxycinnamic Acid Uptake | 3-Hydroxycinnamic Acid [extracellular space] → 3-Hydroxycinnamic Acid [cytosol] | several | - | - | 12904817
3-Hydroxycinanmic Acid Secretion | 3-Hydroxycinnamic Acid [cytosol] → 3-Hydroxycinnamic Acid [extracellular space] | several | - | - | 12904817
3-Hydroxyphenylpropionic Acid Uptake | 3-Hydroxyphenylpropionic Acid (3-Hppa) [extracellular space] → 3-Hydroxyphenylpropionic Acid (3-Hppa) [cytosol] | several | - | - | 12904817, 12663291
3-Hydroxyphenylpropionic Acid Secretion | 3-Hydroxyphenylpropionic Acid (3-Hppa) [cytosol] → 3-Hydroxyphenylpropionic Acid (3-Hppa) [extracellular space] | several | - | - | 12904817, 12663291
Transport of Digalactosylceramidesulfate | Digalactosylceramidesulfate [cytosol] → Digalactosylceramidesulfate [extracellular space] | several | - | - | -
Extracellular Transport of Digalactosylceramidesulfate, Vescicular Transport | Digalactosylceramidesulfate [extracellular space] → Digalactosylceramidesulfate [cytosol] | several | - | - | 11581500, 10856719
Transport of 1-Stearoylglycerophosphoinositol | 1-Stearoylglycerophosphoinositol [cytosol] → 1-Stearoylglycerophosphoinositol [extracellular space] | several | - | - | 8145081
Transport of 1-Stearoylglycerophosphoinositol, Vescicular | 1-Stearoylglycerophosphoinositol [extracellular space] → 1-Stearoylglycerophosphoinositol [cytosol] | several | - | - | 10856719
Transport of 1-Palmitoleoylglycerophosphocholine (Delta 9) | H2O [cytosol] + ATP [cytosol] + 1-Palmitoleoylglycerophosphocholine (Delta 9) [cytosol] → H+ [cytosol] + ADP [cytosol] + Orthophosphate [cytosol] + 1-Palmitoleoylglycerophosphocholine (Delta 9) [extracellular space] | several | 3.6.3.44, 3.6.3.1 | ABCB4 or ABCA1 or ATP8B1 or ATP8B2 or ATP10A | 9070263, 11355874, 25947375
Transport of 1-Palmitoleoylglycerophosphocholine (Delta 9), Vescicular | 1-Palmitoleoylglycerophosphocholine (Delta 9) [extracellular space] → 1-Palmitoleoylglycerophosphocholine (Delta 9) [cytosol] | several | 3.6.3.44, 3.6.3.1 | - | 10856719
Transport of 2-Hydroxy-Isocaproate, Extracellular, Uptake | 2-Hydroxy-Isocaproate [extracellular space] → 2-Hydroxy-Isocaproate [cytosol] | several | 3.6.3.44 | - | -
Transport of 2-Hydroxy-Isocaproate, Extracellular, Secretion | 2-Hydroxy-Isocaproate [cytosol] → 2-Hydroxy-Isocaproate [extracellular space] | several | - | - | -
Nitrite Dioxide Transport, Assumed Diffusion | H+ [extracellular space] + Nitrite [extracellular space] ⇌ H+ [cytosol] + Nitrite [cytosol] | several | - | - | -
HMR_6991 | Nitrite [cytosol] ⇌ Nitrite [extracellular space] | several | - | - | -
HMR_0025 | Activation-PPARA [nucleus] → Activation-PPARA [cytosol] | several | - | ME1 or TRIB3 or SULT2A1 or HMGCS1 or G0S2 or SLC27A1 or GLIPR1 or RGL1 or TNFRSF21 or TIAM2 or PLIN2 or NPAS2 or TXNRD1 | 12505311, 14999402, 19710929, 17604218, 16476485, 18288277, 16503871, 10529898, 11330046
HMR_0026 | Activation-PPARA [cytosol] → Activation-PPARA [endoplasmic reticulum] | several | - | FDFT1 or HMGCR or CYP1A1 or FADS1 or CYP7A1 or CYP4A11 or UGT1A9 | 12505311, 14999402, 19710929, 17604218, 16476485, 18288277, 16503871, 10529898, 11330046
HMR_0027 | Activation-PPARA [cytosol] → Activation-PPARA [mitochondrion] | several | - | ALAS1 or CPT1A or ACADM or HMGCS2 or ACSL1 or CPT2 | 12505311, 14999402, 19710929, 17604218, 16476485, 18288277, 16503871, 10529898, 11330046
HMR_0028 | Activation-PPARA [cytosol] → Activation-PPARA [peroxisome] | several | - | ACOX1 or PEX11A | 12505311, 14999402, 19710929, 17604218, 16476485, 18288277, 16503871, 10529898, 11330046
HMR_0029 | Activation-PPARA [cytosol] → Activation-PPARA [extracellular space] | several | - | ABCB4 or APOA5 or APOA1 or CCN2 or CD36 or AGT or APOA2 or ABCA1 or ANGPTL4 | 12505311, 14999402, 19710929, 17604218, 16476485, 18288277, 16503871, 10529898, 11330046
HMR_0030 | Activation-PPARA [cytosol] → Activation-PPARA [nucleus] | several | - | PDK4 or ABCB4 or FAS or SREBF1 or SCD or PLTP or SULT2A1 or CBX1 or CPT1A or APOA5 or EHHADH or ACADM or APOA1 or SLC27A1 or ACACA or HMGCS2 or FADS2 or CD36 or MTTP or PLIN2 or FADS1 or ACSL1 or UGT2B4 or CPT2 or APOA2 or ACOX1 or FABP1 or ABCA1 or PLIN1 or PEX11A or SLC27A4 or GPD1 or ANGPTL4 or FASN or LPL or CIDEA or PNPLA2 or DGAT1 or PDIA2 or CYP4A11 | 12505311, 14999402, 19710929, 17604218, 16476485, 18288277, 16503871, 10529898, 11330046
HMR_7700 | 3 Sodium [extracellular space] + Sulfate [extracellular space] → 3 Sodium [cytosol] + Sulfate [cytosol] | several | - | SLC13A1 | -
MAR01913 | 2 H2O [cytosol] + 2 ATP [cytosol] + Sulfate [cytosol] → 2 H+ [cytosol] + 2 ADP [cytosol] + 2 Orthophosphate [cytosol] + Sulfate [extracellular space] | several | - | - | -
HMR_9590 | 2 H+ [extracellular space] + Sulfate [extracellular space] → 2 H+ [cytosol] + Sulfate [cytosol] | several | - | SLC26A1 or SLC26A2 | -
MAR10082 | H2O [cytosol] + ATP [cytosol] + omega-muricholic acid [cytosol] → H+ [cytosol] + ADP [cytosol] + Orthophosphate [cytosol] + omega-muricholic acid [extracellular space] | several | - | ABCB11 or ABCC3 | -
MAR10118 | 2 Sodium [extracellular space] + omega-muricholic acid [extracellular space] → 2 Sodium [cytosol] + omega-muricholic acid [cytosol] | several | - | SLC10A1 | -
MAR10103 | H2O [cytosol] + ATP [cytosol] + Hyocholic acid; gamma-Muricholate [cytosol] → H+ [cytosol] + ADP [cytosol] + Orthophosphate [cytosol] + Hyocholic acid; gamma-Muricholate [extracellular space] | several | - | ABCB11 or ABCC3 | -
MAR10119 | 2 Sodium [extracellular space] + Hyocholic acid; gamma-Muricholate [extracellular space] → 2 Sodium [cytosol] + Hyocholic acid; gamma-Muricholate [cytosol] | several | - | SLC10A1 | -
MAR10110 | H2O [cytosol] + ATP [cytosol] + dehydrocholic acid [cytosol] → H+ [cytosol] + ADP [cytosol] + Orthophosphate [cytosol] + dehydrocholic acid [extracellular space] | several | - | ABCB11 or ABCC3 | -
MAR10120 | 2 Sodium [extracellular space] + dehydrocholic acid [extracellular space] → 2 Sodium [cytosol] + dehydrocholic acid [cytosol] | several | - | SLC10A1 | -
MAR10125 | H2O [cytosol] + ATP [cytosol] + tauro-hyodeoxycholic acid [cytosol] → H+ [cytosol] + ADP [cytosol] + Orthophosphate [cytosol] + tauro-hyodeoxycholic acid [extracellular space] | several | - | ABCB11 or ABCC3 | -
MAR10127 | 2 Sodium [extracellular space] + tauro-hyodeoxycholic acid [extracellular space] → 2 Sodium [cytosol] + tauro-hyodeoxycholic acid [cytosol] | several | - | SLC10A1 | -

Subsystem: Transport